iEco1345_Sakai (cslavenc/allofbiologyateth): Oxidative Phosphorylation
Organism: an organism or community that the file does not name
54 reactions and 99 genes.

reaction | equation | compartment | EC | gene rule | PMID
2-deoxyglucose-6-phosphatase | H2O + 2-deoxy-D-glucose 6-phosphate → 2-deoxy-D-glucose + Phosphate | cytosol | - | ECs4898 | -
ATP synthase (four protons for one ATP) (periplasm) | Phosphate [cytosol] + ADP [cytosol] + 4 H+ [periplasm] ⇌ 3 H+ [cytosol] + H2O [cytosol] + ATP [cytosol] | several | 3.6.3.14 | (ECs4673 and ECs4674 and ECs4675 and ECs4676 and ECs4677 and ECs4678 and ECs4679 and ECs4680) or (ECs4673 and ECs4674 and ECs4675 and ECs4676 and ECs4677 and ECs4678 and ECs4679 and ECs4680 and ECs4681) | -
gamma-butyrobetainyl-CoA: carnitine CoA transferase | gamma-butyrobetainyl-CoA + L-Carnitine ⇌ L-Carnitinyl-CoA + gamma-butyrobetaine | cytosol | - | ECs3376 | -
carnitine-CoA racemase | L-Carnitinyl-CoA ⇌ D-carnitinyl-CoA | cytosol | - | ECs3362 | -
crotonobetainyl-CoA: carnitine CoA transferase | L-Carnitine + crotonobetainyl-CoA ⇌ crotonobetaine + L-Carnitinyl-CoA | cytosol | - | ECs3377 | -
Carnityl-CoA dehydratse | L-Carnitinyl-CoA ⇌ H2O + crotonobetainyl-CoA | cytosol | - | ECs3363 | -
Crotonobetaine-CoA Ligase | CoA + crotonobetaine + ATP → Phosphate + ADP + crotonobetainyl-CoA | cytosol | - | ECs3370 | -
Carnitine-CoA Ligase | L-Carnitine + CoA + ATP → Phosphate + L-Carnitinyl-CoA + ADP | cytosol | - | ECs3363 | -
D-Carnitine-CoA Ligase | D-Carnitine + CoA + ATP → Phosphate + D-carnitinyl-CoA + ADP | cytosol | - | ECs3369 | -
cytochrome oxidase bd (ubiquinol-8: 2 protons) (periplasm) | 2 H+ [cytosol] + Ubiquinol-8 [cytosol] + 0.5 O2 [cytosol] → Ubiquinone-8 [cytosol] + H2O [cytosol] + 2 H+ [periplasm] | several | - | (ECs1134 and ECs1135) or (ECs0768 and ECs0769) | -
cytochrome oxidase bo3 (ubiquinol-8: 4 protons) (periplasm) | 4 H+ [cytosol] + Ubiquinol-8 [cytosol] + 0.5 O2 [cytosol] → Ubiquinone-8 [cytosol] + H2O [cytosol] + 4 H+ [periplasm] | several | - | ECs0483 and ECs0484 and ECs0485 and ECs0486 | -
formate dehydrogenase (quinone-8) (periplasm) | Formate [periplasm] + 2 H+ [cytosol] + Ubiquinone-8 [cytosol] → Ubiquinol-8 [cytosol] + H+ [periplasm] + CO2 [cytosol] | several | 1.2.2.1 | (ECs4818 and ECs4819 and ECs4820) or (ECs2078 and ECs2079 and ECs2080) | -
glycerol-3-phosphate dehydrogenase (ubiquinone-8) | Ubiquinone-8 + Glycerol 3-phosphate → Dihydroxyacetone phosphate + Ubiquinol-8 | cytosol | 1.1.99.5 | (ECs3126 and ECs3127 and ECs3128) or (ECs4269) | -
Glucose dehydrogenase (ubiquinone-8 as acceptor) (periplasm) | Ubiquinone-8 [cytosol] + H2O [periplasm] + D-Glucose [periplasm] → Ubiquinol-8 [cytosol] + D-Gluconate [periplasm] + H+ [periplasm] | several | - | (ECs0128) or (ECs0917) | -
hydrogenase (ubiquinone-8: 2 protons) (periplasm) | H2 [cytosol] + Ubiquinone-8 [cytosol] + 2 H+ [cytosol] → 2 H+ [periplasm] + Ubiquinol-8 [cytosol] | several | 1.18.99.1 | (ECs1128 and ECs1129 and ECs1130) or (ECs3879 and ECs3882) or (ECs3575 and ECs3576 and ECs3577 and ECs3578 and ECs3579 and ECs3580) | -
D-lactate dehydrogenase | D-Lactate + Ubiquinone-8 → Ubiquinol-8 + Pyruvate | cytosol | 1.1.2.4 | ECs5186 | -
pyruvate oxidase | Ubiquinone-8 + H2O + Pyruvate → Acetate + Ubiquinol-8 + CO2 | cytosol | 1.2.2.2 | ECs4436 | -
L-Lactate dehydrogenase (ubiquinone) | Ubiquinone-8 + L-Lactate → Ubiquinol-8 + Pyruvate | cytosol | 1.1.2.3 | NONE | -
NADH dehydrogenase (ubiquinone-8 and 3 protons) (periplasm) | Ubiquinone-8 [cytosol] + 4 H+ [cytosol] + NADH [cytosol] → Ubiquinol-8 [cytosol] + NAD+ [cytosol] + 3 H+ [periplasm] | several | 1.6.5.3 | ECs3160 and ECs3161 and ECs3162 and ECs3163 and ECs3164 and ECs3165 and ECs3166 and ECs3167 and ECs3168 and ECs3169 and ECs3170 and ECs3171 and ECs3172 | -
NADH dehydrogenase (ubiquinone-8 ) | Ubiquinone-8 + H+ + NADH → Ubiquinol-8 + NAD+ | cytosol | 1.6.5.3 | ECs4751 | -
NADPH Quinone Reductase (Ubiquinone-8) | NADPH + H+ + Ubiquinone-8 → Ubiquinol-8 + NADP+ | cytosol | 1.6.99.6 | ECs3910 | -
NAD transhydrogenase | NADPH + NAD+ → NADH + NADP+ | cytosol | - | (ECs4891) or (ECs2308 and ECs2309) | -
Nitrate reductase (Ubiquinol-8) (periplasm) | 2 H+ [cytosol] + Ubiquinol-8 [cytosol] + Nitrate [cytosol] → Nitrite [cytosol] + Ubiquinone-8 [cytosol] + H2O [cytosol] + 2 H+ [periplasm] | several | 1.7.99.4 | (ECs2068 and ECs2069 and ECs2070 and ECs2071) or (ECs1729 and ECs1730 and ECs1731 and ECs1732) | -
nitrite Reductase (NADH) | Nitrite + 5 H+ + 3 NADH → 2 H2O + Ammonium + 3 NAD+ | cytosol | - | ECs4216 and ECs4217 | -
polyphosphate kinase | Diphosphate + ATP ⇌ ADP + Inorganic triphosphate | cytosol | 2.7.4.1 | ECs3363 | -
polyphosphate kinase | Phosphate + ATP ⇌ Diphosphate + ADP | cytosol | 2.7.4.1 | ECs3363 | -
quinol monooxygenase (Ubiquinol-8) | 2 O2 + Ubiquinol-8 → 2 Superoxide anion + 2 H+ + Ubiquinone-8 | cytosol | - | ECs3911 | -
phosphoribulokinase | alpha-D-Ribose 5-phosphate + ATP → D-Ribose 1,5-bisphosphate + 2 H+ + ADP | cytosol | - | ECs4206 | -
succinate dehydrogenase (irreversible) | Succinate + Ubiquinone-8 → Ubiquinol-8 + Fumarate | cytosol | 1.3.99.1 | ECs0746 and ECs0747 and ECs0748 and ECs0749 | -
NAD(P) transhydrogenase (periplasm) | NADH [cytosol] + NADP+ [cytosol] + 2 H+ [periplasm] → NADPH [cytosol] + 2 H+ [cytosol] + NAD+ [cytosol] | several | 1.6.1.1 | ECs2308 and ECs2309 | -
thioredoxin reductase (NADPH) | NADPH + H+ + Oxidized thioredoxin → Reduced thioredoxin + NADP+ | cytosol | 1.8.1.9 | (ECs0973 and ECs4714) or (ECs3448) | -
cytochrome oxidase bd (menaquinol-8: 2 protons) (periplasm) | Menaquinol 8 [cytosol] + 2 H+ [cytosol] + 0.5 O2 [cytosol] → H2O [cytosol] + Menaquinone 8 [cytosol] + 2 H+ [periplasm] | several | - | ECs1134 and ECs1135 | -
Formate Dehydrogenase (menaquinone-8) (periplasm) | Formate [periplasm] + 2 H+ [cytosol] + Menaquinone 8 [cytosol] → Menaquinol 8 [cytosol] + CO2 [cytosol] + H+ [periplasm] | several | 1.2.2.1 | (ECs2078 and ECs2079 and ECs2080) or (ECs4818 and ECs4819 and ECs4820) | -
Dimethyl sulfoxide reductase (Menaquinol 8) | Menaquinol 8 + Dimethyl sulfoxide → H2O + Dimethyl sulfide + Menaquinone 8 | cytosol | - | (ECs2293 and ECs2294 and ECs2295 and ECs2296) or (ECs0979 and ECs0980 and ECs0981) or (ECs3384) | -
glycerol-3-phosphate dehydrogenase (menaquinone-8) | Glycerol 3-phosphate + Menaquinone 8 → Menaquinol 8 + Dihydroxyacetone phosphate | cytosol | 1.1.99.5 | ECs3126 and ECs3127 and ECs3128 | -
Dimethyl sulfoxide reductase (Menaquinol 8) (periplasm) | Menaquinol 8 [cytosol] + Dimethyl sulfoxide [periplasm] → Dimethyl sulfide [periplasm] + H2O [periplasm] + Menaquinone 8 [cytosol] | several | - | ECs2582 and ECs2583 | -
Hydrogenase (menaquinone8: 2 protons) (periplasm) | H2 [cytosol] + 2 H+ [cytosol] + Menaquinone 8 [cytosol] → Menaquinol 8 [cytosol] + 2 H+ [periplasm] | several | 1.18.99.1 | (ECs1128 and ECs1129 and ECs1130) or (ECs3879 and ECs3882) | -
Nitrate reductase (Menaquinol-8) (periplasm) | Menaquinol 8 [cytosol] + 2 H+ [cytosol] + Nitrate [cytosol] → Nitrite [cytosol] + H2O [cytosol] + Menaquinone 8 [cytosol] + 2 H+ [periplasm] | several | - | (ECs2068 and ECs2069 and ECs2070 and ECs2071) or (ECs1729 and ECs1730 and ECs1731 and ECs1732) | -
L-Lactate dehydrogenase (menaquinone) | L-Lactate + Menaquinone 8 → Menaquinol 8 + Pyruvate | cytosol | 1.1.2.3 | NONE | -
quinol monooxygenase (menaquinol 8) | Menaquinol 8 + 2 O2 → 2 Superoxide anion + 2 H+ + Menaquinone 8 | cytosol | - | ECs3911 | -
NADH dehydrogenase (menaquinone-8 and 0 protons) | Menaquinone 8 + H+ + NADH → Menaquinol 8 + NAD+ | cytosol | 1.6.5.3 | ECs4751 | -
Trimethylamine N-oxide reductase (menaquinol 8) | Menaquinol 8 + H+ + Trimethylamine N-oxide → H2O + Menaquinone 8 + trimethylamine | cytosol | - | (ECs2293 and ECs2294 and ECs2295 and ECs2296) or (ECs0979 and ECs0980 and ECs0981) | -
NADH dehydrogenase (menaquinone-8 and 3 protons) (periplasm) | 4 H+ [cytosol] + NADH [cytosol] + Menaquinone 8 [cytosol] → Menaquinol 8 [cytosol] + NAD+ [cytosol] + 3 H+ [periplasm] | several | 1.6.5.3 | ECs3160 and ECs3161 and ECs3162 and ECs3163 and ECs3164 and ECs3165 and ECs3166 and ECs3167 and ECs3168 and ECs3169 and ECs3170 and ECs3171 and ECs3172 | -
Trimethylamine N-oxide reductase (menaquinol 8) (periplasm) | Menaquinol 8 [cytosol] + H+ [periplasm] + Trimethylamine N-oxide [periplasm] → trimethylamine [periplasm] + Menaquinone 8 [cytosol] + H2O [periplasm] | several | - | (ECs2582 and ECs2583) or (ECs1151 and ECs1152) | -
NADPH Quinone Reductase (Menaquinone-8) | NADPH + H+ + Menaquinone 8 → Menaquinol 8 + NADP+ | cytosol | 1.6.99.6 | ECs3910 | -
Dimethyl sulfoxide reductase (Demethylmenaquinol 8) | Dimethyl sulfoxide + 2-Demethylmenaquinol 8 → 2-Demethylmenaquinone 8 + H2O + Dimethyl sulfide | cytosol | - | ECs0979 and ECs0980 and ECs0981 | -
glycerol-3-phosphate dehydrogenase (demethylmenaquinone-8) | 2-Demethylmenaquinone 8 + Glycerol 3-phosphate → 2-Demethylmenaquinol 8 + Dihydroxyacetone phosphate | cytosol | 1.1.99.5 | ECs3126 and ECs3127 and ECs3128 | -
Dimethyl sulfoxide reductase (Demethylmenaquinol 8) (periplasm) | Dimethyl sulfoxide [periplasm] + 2-Demethylmenaquinol 8 [cytosol] → Dimethyl sulfide [periplasm] + H2O [periplasm] + 2-Demethylmenaquinone 8 [cytosol] | several | - | ECs2582 and ECs2583 | -
Hydrogenase (Demethylmenaquinone-8: 2 protons) (periplasm) | 2-Demethylmenaquinone 8 [cytosol] + 2 H+ [cytosol] + H2 [cytosol] → 2-Demethylmenaquinol 8 [cytosol] + 2 H+ [periplasm] | several | 1.18.99.1 | (ECs1128 and ECs1129 and ECs1130) or (ECs3879 and ECs3882) | -
Trimethylamine N-oxide reductase (demethylmenaquinol 8) | H+ + Trimethylamine N-oxide + 2-Demethylmenaquinol 8 → 2-Demethylmenaquinone 8 + H2O + trimethylamine | cytosol | - | ECs0979 and ECs0980 and ECs0981 | -
NADH dehydrogenase (demethylmenaquinone-8 and 3 protons) (periplasm) | 2-Demethylmenaquinone 8 [cytosol] + 4 H+ [cytosol] + NADH [cytosol] → 3 H+ [periplasm] + NAD+ [cytosol] + 2-Demethylmenaquinol 8 [cytosol] | several | 1.6.5.3 | ECs3160 and ECs3161 and ECs3162 and ECs3163 and ECs3164 and ECs3165 and ECs3166 and ECs3167 and ECs3168 and ECs3169 and ECs3170 and ECs3171 and ECs3172 | -
Trimethylamine N-oxide reductase (demethylmenaquinol 8) (periplasm) | 2-Demethylmenaquinol 8 [cytosol] + H+ [periplasm] + Trimethylamine N-oxide [periplasm] → 2-Demethylmenaquinone 8 [cytosol] + trimethylamine [periplasm] + H2O [periplasm] | several | - | (ECs2582 and ECs2583) or (ECs1151 and ECs1152) | -
NADH dehydrogenase (demethylmenaquinone-8 and 0 protons) | 2-Demethylmenaquinone 8 + H+ + NADH → 2-Demethylmenaquinol 8 + NAD+ | cytosol | 1.6.5.3 | ECs4751 | -
NADPH Quinone Reductase (2-Demethylmenaquinone-8) | 2-Demethylmenaquinone 8 + NADPH + H+ → NADP+ + 2-Demethylmenaquinol 8 | cytosol | 1.6.99.6 | ECs3910 | -

Genes: ECs4898, ECs4673, ECs4674, ECs4675, ECs4676, ECs4677, ECs4678, ECs4679, ECs4680, ECs4681, ECs3376, ECs3363, ECs3362, ECs3377, ECs3369, ECs3370, ECs1134, ECs1135, ECs0768, ECs0769, ECs0483, ECs0484, ECs0485, ECs0486, ECs2293, ECs2294, ECs2295, ECs2296, ECs0979, ECs0980, ECs0981, ECs3384, ECs2582, ECs2583, ECs4818, ECs4819, ECs4820, ECs2078, ECs2079, ECs2080, ECs3126, ECs3127, ECs3128, ECs4269, ECs0128, ECs0917, ECs1128, ECs1129, ECs1130, ECs3879, ECs3882, ECs3575, ECs3576, ECs3577, ECs3578, ECs3579, ECs3580, ECs5186, NONE, ECs4751, ECs3160, ECs3161, ECs3162, ECs3163, ECs3164, ECs3165, ECs3166, ECs3167, ECs3168, ECs3169, ECs3170, ECs3171, ECs3172, ECs3910, ECs4891, ECs2308, ECs2309, ECs2068, ECs2069, ECs2070, ECs2071, ECs1729, ECs1730, ECs1731, ECs1732, ECs4216, ECs4217, ECs4436, ECs3911, ECs4206, ECs0746, ECs0747, ECs0748, ECs0749, ECs1151, ECs1152, ECs0973, ECs4714, ECs3448